Skeletal Muscle ['T1(81398)'] (ACabbia/tissueModels-distance): Heparan sulfate degradation
Organism: an organism or community that the file does not name
3 reactions and 1 gene.
The model file names no subsystems; reactions are grouped by the subsystem or pathway that their identifiers have in BiGG, VMH, KEGG or MetaCyc, so a group may be only a fragment of its pathway.

1. N-acetylglucosamine-6-sulfatase, lysosomal (S6TASE1ly)
   water + heparan sulfate, free chain <=> proton + heparan sulfate, degradation product 1 + sulfate  (lysosome)
   Genes: HGNC:4422

2. N-acetylglucosamine-6-sulfatase, lysosomal (S6TASE2ly)
   water + heparan sulfate, degradation product 5 <=> proton + heparan sulfate, degradation product 6 + sulfate  (lysosome)
   Genes: HGNC:4422

3. N-acetylglucosamine-6-sulfatase, lysosomal (S6TASE3ly)
   water + heparan sulfate, degradation product 11 <=> proton + heparan sulfate, degradation product 12 + sulfate  (lysosome)
   Genes: HGNC:4422